One subsystem of KBase model GCF_000009985.1, a genome-scale metabolic model of Paramagnetospirillum magneticum AMB-1: 12 reactions and 29 genes.
The model file names no subsystems; reactions are grouped by the subsystem or pathway that their identifiers have in BiGG, VMH, KEGG or MetaCyc, so a group may be only a fragment of its pathway.

1. UDP-N-acetylmuramate:NADP+ oxidoreductase, EC 1.1.1.158, 1.3.1.98
   NADP + UDP-MurNAc <-> NADPH + H+ + UDP-N-acetylglucosamine enolpyruvate  (cytosol)
   Genes: AMB_RS19485

2. Phosphoenolpyruvate:UDP-N-acetyl-D-glucosamine 1-carboxyvinyl-transferase, EC 2.5.1.7
   UDP-N-acetylglucosamine + Phosphoenolpyruvate <-> Phosphate + UDP-N-acetylglucosamine enolpyruvate  (cytosol)
   Genes: AMB_RS09995

3. chitobiose N-acetylglucosaminohydrolase, EC 3.2.1.52
   H2O + Chitobiose -> 2 N-Acetyl-D-glucosamine  (cytosol)
   Genes: AMB_RS09320

4. Acetyl-CoA:D-glucosamine-1-phosphate N-acetyltransferase, EC 2.3.1.157
   Acetyl-CoA + D-Glucosamine1-phosphate -> CoA + H+ + N-Acetyl-D-glucosamine1-phosphate  (cytosol)
   Genes: AMB_RS06505

5. UTP:N-acetyl-alpha-D-glucosamine-1-phosphate uridylyltransferase, EC 2.7.7.23
   UTP + N-Acetyl-D-glucosamine1-phosphate <-> PPi + UDP-N-acetylglucosamine  (cytosol)
   Genes: AMB_RS06505

6. UDP-N-acetyl-D-glucosamine 2-epimerase, EC 3.2.1.183, 5.1.3.14
   H2O + UDP-N-acetylglucosamine -> UDP + N-Acetyl-D-mannosamine  (cytosol)
   Genes: AMB_RS00515

7. phosphoenolpyruvate:N-acetyl-D-mannosamine C-(1-carboxyvinyl)transferase (phosphate-hydrolysing, 2-carboxy-2-oxoethyl-forming), EC 2.5.1.56, 4.1.3.19
   H2O + Phosphoenolpyruvate + N-Acetyl-D-mannosamine -> Phosphate + Neu5Ac  (cytosol)
   Genes: AMB_RS03660 and AMB_RS00465

8. CTP:N-acetylneuraminate cytidylyltransferase, EC 2.7.7.43
   CTP + Neu5Ac -> PPi + H+ + CMP-N-acetylneuraminate  (cytosol)
   Genes: AMB_RS03665 and AMB_RS03670 and AMB_RS00460 and AMB_RS00445

9. UDP-N-acetyl-D-glucosamine 4-epimerase, EC 5.1.3.2, 5.1.3.7
   UDP-N-acetylglucosamine <-> UDP-N-acetyl-D-galactosamine  (cytosol)
   Genes: AMB_RS00320 and AMB_RS10910 and AMB_RS19170 and AMB_RS00615 and AMB_RS00310 and AMB_RS06905 and AMB_RS23090 and AMB_RS07255 and AMB_RS19175 and AMB_RS00285 and AMB_RS00620 and AMB_RS00195 and AMB_RS04075 and AMB_RS00390 and AMB_RS00545

10. UDP-N-acetyl-D-glucosamine 2-epimerase, EC 5.1.3.14
   UDP-N-acetylglucosamine <-> UDP-N-acetyl-D-mannosamine  (cytosol)
   Genes: AMB_RS00515

11. D-Glucosamine 1-phosphate 1,6-phosphomutase, EC 5.4.2.10
   D-Glucosamine1-phosphate <-> D-Glucosamine phosphate  (cytosol)
   Genes: AMB_RS02965 and AMB_RS16165

12. D-glucosamine-6-phosphate aminohydrolase (ketol isomerizing), EC 3.5.99.6
   H2O + D-Glucosamine phosphate -> NH3 + D-fructose-6-phosphate  (cytosol)
   Genes: AMB_RS13750

Genes: AMB_RS03665, AMB_RS03670, AMB_RS00460, AMB_RS00445, AMB_RS00515, AMB_RS00320, AMB_RS10910, AMB_RS19170, AMB_RS00615, AMB_RS00310, AMB_RS06905, AMB_RS23090, AMB_RS07255, AMB_RS19175, AMB_RS00285, AMB_RS00620, AMB_RS00195, AMB_RS04075, AMB_RS00390, AMB_RS00545, AMB_RS03660, AMB_RS00465, AMB_RS13750, AMB_RS19485, AMB_RS09995, AMB_RS09320, AMB_RS06505, AMB_RS02965, AMB_RS16165

Subsystem: Amino sugar and nucleotide sugar metabolism